Nicotinate and nicotinamide metabolism in an organism or community that the file does not name
Subsystem of Desulfovibrio_8 (cgj-tang/MAMBO_MCMC_run), a genome-scale metabolic model of an organism or community that the file does not name. It holds 9 reactions and 8 genes.
The model file names no subsystems; reactions are grouped by the subsystem or pathway that their identifiers have in BiGG, VMH, KEGG or MetaCyc, so a group may be only a fragment of its pathway.

- ATP + Nicotinate ribonucleotide <-> PPi + Deamido-NAD in the cytosol_0. ATP:nicotinamide-nucleotide adenylyltransferase (EC 2.7.7.1, 2.7.7.18), encoded by kb|g.3574.peg.3088.
- ATP + NH3 + Deamido-NAD <-> NAD + PPi + AMP in the cytosol_0. Deamino-NAD+:ammonia ligase (AMP-forming) (EC 6.3.1.5, 6.3.5.1), encoded by kb|g.3574.peg.2397.
- H2O + ATP + L-Glutamine + Deamido-NAD -> NAD + PPi + AMP + L-Glutamate in the cytosol_0. Deamido-NAD+:L-glutamine amido-ligase (AMP-forming) (EC 6.3.5.1), encoded by kb|g.3574.peg.2397.
- O2 + L-Aspartate <-> H2O2 + H+ + Iminoaspartate in the cytosol_0. L-aspartate oxidase (EC 1.4.3.16), encoded by (kb|g.3574.peg.2261) or (kb|g.3574.peg.1962).
- 2 H2O + Phosphate + H+ + Quinolinate <-> Glycerone-phosphate + Iminoaspartate in the cytosol_0. quinolinate synthase (EC 2.5.1.72), encoded by kb|g.3574.peg.2410.
- Phosphate + Nicotinate D-ribonucleoside <-> Niacin + Ribose 1-phosphate in the cytosol_0. Nicotinate D-ribonucleoside:orthophosphate ribosyltransferase (EC 2.4.2.1), encoded by kb|g.3574.peg.3434.
- Phosphate + N-Ribosylnicotinamide <-> Nicotinamide + Ribose 1-phosphate in the cytosol_0. N-Ribosylnicotinamide:orthophosphate ribosyltransferase (EC 2.4.2.1), encoded by kb|g.3574.peg.3434.
- CO2 + PPi + Nicotinate ribonucleotide <-> 2 H+ + PRPP + Quinolinate in the cytosol_0. Nicotinate-nucleotide:pyrophosphate phosphoribosyltransferase (EC 2.4.2.19), encoded by kb|g.3574.peg.2071.
- ATP + NAD <-> NADP + ADP in the cytosol_0. ATP:NAD+ 2'-phosphotransferase (EC 2.7.1.23), encoded by kb|g.3574.peg.3048.

Genes: kb|g.3574.peg.2410, kb|g.3574.peg.3088, kb|g.3574.peg.2397, kb|g.3574.peg.2261, kb|g.3574.peg.1962, kb|g.3574.peg.3434, kb|g.3574.peg.2071, kb|g.3574.peg.3048